E. coli iJR904 (bioasp/meneco-pp): Tyrosine, Tryptophan, and Phenylalanine Metabolism
Organism: an organism or community that the file does not name
17 reactions.
The model file names no subsystems; reactions are grouped by the subsystem or pathway that their identifiers have in BiGG, VMH, KEGG or MetaCyc, so a group may be only a fragment of its pathway.

- Acetyl-CoA + Anthranilate -> N-Acetylanthranilate + CoA in the cytosol. Acetyl-CoA:anthranilate acetyltransferase, no gene assigned.
- Anthranilate + 5-Phospho-alpha-D-ribose 1-diphosphate -> N-(5-Phospho-D-ribosyl)anthranilate + Diphosphate in the cytosol. Anthranilate phosphoribosyltransferase (EC 2.4.2.18), no gene assigned.
- N-(5-Phospho-D-ribosyl)anthranilate -> 1-(2-Carboxyphenylamino)-1-deoxy-D-ribulose 5-phosphate in the cytosol. Phosphoribosylanthranilate isomerase (irreversible) (EC 5.3.1.24), no gene assigned.
- 1-(2-Carboxyphenylamino)-1-deoxy-D-ribulose 5-phosphate + H+ -> CO2 + C'-(3-Indolyl)-glycerol 3-phosphate + H2O in the cytosol. Indole-3-glycerol-phosphate synthase (EC 4.1.1.48), no gene assigned.
- C'-(3-Indolyl)-glycerol 3-phosphate -> Indole + Glyceraldehyde 3-phosphate in the cytosol. Tryptophan synthase (indoleglycerol phosphate) (EC 4.1.2.8, 4.2.1.20), no gene assigned.
- Indole + ser-L -> trp-L + H2O in the cytosol. Tryptophan synthase (indole) (EC 4.2.1.122, 4.2.1.20), no gene assigned.
- D-Erythrose 4-phosphate + H2O + Phosphoenolpyruvate -> Phosphate + 2-Dehydro-3-deoxy-D-arabino-heptonate 7-phosphate in the cytosol. 3-deoxy-D-arabino-heptulosonate 7-phosphate synthetase (EC 2.5.1.54), no gene assigned.
- 2-Dehydro-3-deoxy-D-arabino-heptonate 7-phosphate -> Phosphate + 3-Dehydroquinate in the cytosol. 3-dehydroquinate synthase (EC 4.2.3.4), no gene assigned.
- 3-Dehydroquinate -> H2O + 3-Dehydroshikimate in the cytosol. 3-dehydroquinate dehydratase, irreversible (EC 4.2.1.10), no gene assigned.
- NAD+ + Quinate <-> 2 H+ + 3-Dehydroquinate + NADH in the cytosol. Quinate dehydrogenase (EC 1.1.1.24, 1.1.1.282), no gene assigned.
- 2-Oxoglutarate + phe-L <-> glu-L + Phenylpyruvate in the cytosol. Phenylalanine transaminase (EC 2.6.1.1, 2.6.1.5, 2.6.1.57), no gene assigned.
- Phosphoenolpyruvate + Shikimate 5-phosphate <-> Phosphate + 5-O-(1-Carboxyvinyl)-3-phosphoshikimate in the cytosol. 3-phosphoshikimate 1-carboxyvinyltransferase (EC 2.5.1.19), no gene assigned.
- 5-O-(1-Carboxyvinyl)-3-phosphoshikimate -> Phosphate + Chorismate in the cytosol. Chorismate synthase (EC 4.2.3.5), no gene assigned.
- Chorismate -> Prephenate in the cytosol. Chorismate mutase (EC 5.4.99.5), no gene assigned.
- NAD+ + Prephenate -> CO2 + NADH + 3-(4-Hydroxyphenyl)pyruvate in the cytosol. Prephenate dehydrogenase (EC 1.3.1.12), no gene assigned.
- H+ + Prephenate -> CO2 + Phenylpyruvate + H2O in the cytosol. Prephenate dehydratase (EC 4.2.1.51, 4.2.1.91), no gene assigned.
- H2O + Phosphotyrosine -> tyr-L + Phosphate in the periplasm. Phospho-L-tyrosine phosphatase (periplasmic), no gene assigned.